One subsystem of Published model iNJ661, a genome-scale metabolic model of Mycobacterium tuberculosis H37Rv: 1 reaction.
The model file names no subsystems; reactions are grouped by the subsystem or pathway that their identifiers have in BiGG, VMH, KEGG or MetaCyc, so a group may be only a fragment of its pathway.

- ATP + D-Ribulose <=> ADP + H+ + D-Ribulose 5-phosphate in the cytosol. D-ribulokinase (reversible) (EC 2.7.1.16, 2.7.1.47), no gene assigned.

Subsystem: Pentose and glucuronate interconversions